Pathway: Biosynthesis of amino acids - Planococcus halotolerans
KEGG pathway play01230
Organism: Planococcus halotolerans (Prokaryotes > Bacteria > Bacilli > Planococcus)
The steps and any description are KEGG's general ones. This genome's genes are matched to them by orthology.
Only part of this genome's gene assignments is listed here.
Class: Pathway map

This map presents a modular architecture of the biosynthesis pathways of twenty amino acids, which may be viewed as consisting of the core part and its extensions. The core part is the KEGG module for conversion of three-carbon compounds from glyceraldehyde-3P to pyruvate, together with the pathways around serine and glycine. This KEGG module is the most conserved one in the KEGG MODULE database and is found in almost all the completely sequenced genomes. The extensions are the pathways containing the reaction modules RM001, RM033, RM032, and RM002 for biosynthesis of branched-chain amino acids (left) and basic amino acids (bottom), and the pathways for biosynthesis of histidine and aromatic amino acids (top right). It is interesting to note that the so-called essential amino acids that cannot be synthesized in human and other organisms generally appear in these extensions. Furthermore, the bottom extension of basic amino acids appears to be most divergent containing multiple pathways for lysine biosynthesis and multiple gene sets for arginine biosynthesis.

Valine/isoleucine biosynthesis, pyruvate => valine / 2-oxobutanoate => isoleucine (module M00019, complete in this genome)
Step 1: Pyruvate => (S)-2-Acetolactate. (S)-2-Acetolactate + CO2 <=> 2 Pyruvate (R00226, EC 2.2.1.6). Catalysed by acetolactate synthase I/II/III large subunit: ilvB (DNR44_003055); acetolactate synthase I/III small subunit: ilvN (DNR44_003050).
Step 2: (S)-2-Acetolactate <=> 3-Hydroxy-3-methyl-2-oxobutanoic acid (R05071, EC 1.1.1.86). Catalysed by ketol-acid reductoisomerase: ilvC (DNR44_003045).
Step 3: 3-Hydroxy-3-methyl-2-oxobutanoic acid => (R)-2,3-Dihydroxy-3-methylbutanoate. (R)-2,3-Dihydroxy-3-methylbutanoate + NADP+ <=> 3-Hydroxy-3-methyl-2-oxobutanoic acid + NADPH + H+ (R04440, EC 1.1.1.86). Catalysed by ketol-acid reductoisomerase: ilvC.
- Alternative to steps 2-3: (S)-2-Acetolactate => (R)-2,3-Dihydroxy-3-methylbutanoate. (R)-2,3-Dihydroxy-3-methylbutanoate + NADP+ <=> (S)-2-Acetolactate + NADPH + H+ (R04439, EC 1.1.1.86). Catalysed by ketol-acid reductoisomerase: ilvC.
Step 4: (R)-2,3-Dihydroxy-3-methylbutanoate => 3-Methyl-2-oxobutanoic acid. (R)-2,3-Dihydroxy-3-methylbutanoate <=> 3-Methyl-2-oxobutanoic acid + H2O (R04441, EC 4.2.1.9). Catalysed by dihydroxy-acid dehydratase: ilvD (DNR44_016910).
Step 5: 3-Methyl-2-oxobutanoic acid <=> L-Valine. L-Valine + 2-Oxoglutarate <=> 3-Methyl-2-oxobutanoic acid + L-Glutamate (R01214, EC 2.6.1.42). Catalysed by branched-chain amino acid aminotransferase: ilvE (DNR44_003060).
Step 6: New starting compound: 2-Oxobutanoate => (S)-2-Aceto-2-hydroxybutanoate. Pyruvate + 2-Oxobutanoate <=> (S)-2-Aceto-2-hydroxybutanoate + CO2 (R08648, EC 2.2.1.6). Catalysed by acetolactate synthase I/II/III large subunit: ilvB; acetolactate synthase I/III small subunit: ilvN.
Step 7: (S)-2-Aceto-2-hydroxybutanoate <=> (R)-3-Hydroxy-3-methyl-2-oxopentanoate (R05069, EC 1.1.1.86). Catalysed by ketol-acid reductoisomerase: ilvC.
Step 8: (R)-3-Hydroxy-3-methyl-2-oxopentanoate => (R)-2,3-Dihydroxy-3-methylpentanoate. (R)-2,3-Dihydroxy-3-methylpentanoate + NADP+ <=> (R)-3-Hydroxy-3-methyl-2-oxopentanoate + NADPH + H+ (R05068, EC 1.1.1.86). Catalysed by ketol-acid reductoisomerase: ilvC.
Step 9: (R)-2,3-Dihydroxy-3-methylpentanoate => (S)-3-Methyl-2-oxopentanoic acid. (R)-2,3-Dihydroxy-3-methylpentanoate <=> (S)-3-Methyl-2-oxopentanoic acid + H2O (R05070, EC 4.2.1.9). Catalysed by dihydroxy-acid dehydratase: ilvD.
Step 10: (S)-3-Methyl-2-oxopentanoic acid <=> L-Isoleucine. L-Isoleucine + 2-Oxoglutarate <=> (S)-3-Methyl-2-oxopentanoic acid + L-Glutamate (R02199, EC 2.6.1.42). Catalysed by branched-chain amino acid aminotransferase: ilvE.

Lysine biosynthesis, acetyl-DAP pathway, aspartate => lysine (module M00525, complete in this genome)
Step 1: L-Aspartate => 4-Phospho-L-aspartate. ATP + L-Aspartate <=> ADP + 4-Phospho-L-aspartate (R00480, EC 2.7.2.4). Catalysed by aspartate kinase: DNR44_008215, DNR44_013855.
Step 2: 4-Phospho-L-aspartate => L-Aspartate 4-semialdehyde. L-Aspartate 4-semialdehyde + Orthophosphate + NADP+ <=> 4-Phospho-L-aspartate + NADPH + H+ (R02291, EC 1.2.1.11). Catalysed by aspartate-semialdehyde dehydrogenase: DNR44_010645.
Step 3: L-Aspartate 4-semialdehyde => (2S,4S)-4-Hydroxy-2,3,4,5-tetrahydrodipicolinate. L-Aspartate 4-semialdehyde + Pyruvate <=> (2S,4S)-4-Hydroxy-2,3,4,5-tetrahydrodipicolinate + H2O (R10147, EC 4.3.3.7). Catalysed by 4-hydroxy-tetrahydrodipicolinate synthase: DNR44_005620, dapA (DNR44_006140).
Step 4: (2S,4S)-4-Hydroxy-2,3,4,5-tetrahydrodipicolinate => 2,3,4,5-Tetrahydrodipicolinate. 2,3,4,5-Tetrahydrodipicolinate + NAD+ + H2O <=> (2S,4S)-4-Hydroxy-2,3,4,5-tetrahydrodipicolinate + NADH + H+ (R04198, EC 1.17.1.8). Catalysed by 4-hydroxy-tetrahydrodipicolinate reductase: DNR44_011190. Alternatively: 2,3,4,5-Tetrahydrodipicolinate + NADP+ + H2O <=> (2S,4S)-4-Hydroxy-2,3,4,5-tetrahydrodipicolinate + NADPH + H+ (R04199, EC 1.17.1.8). Catalysed by 4-hydroxy-tetrahydrodipicolinate reductase: DNR44_011190.
Step 5: 2,3,4,5-Tetrahydrodipicolinate => N-Acetyl-L-2-amino-6-oxopimelate. 2,3,4,5-Tetrahydrodipicolinate + Acetyl-CoA + H2O <=> N-Acetyl-L-2-amino-6-oxopimelate + CoA (R04364, EC 2.3.1.89). Catalysed by tetrahydrodipicolinate N-acetyltransferase: dapD (DNR44_009415).
Step 6: N-Acetyl-L-2-amino-6-oxopimelate => N6-Acetyl-LL-2,6-diaminoheptanedioate. N6-Acetyl-LL-2,6-diaminoheptanedioate + 2-Oxoglutarate <=> N-Acetyl-L-2-amino-6-oxopimelate + L-Glutamate (R04467, EC 2.6.1.-). Catalysed by aminotransferase: DNR44_007820.
Step 7: N6-Acetyl-LL-2,6-diaminoheptanedioate => LL-2,6-Diaminoheptanedioate. N6-Acetyl-LL-2,6-diaminoheptanedioate + H2O <=> Acetate + LL-2,6-Diaminoheptanedioate (R02733, EC 3.5.1.47). Catalysed by N-acetyldiaminopimelate deacetylase: DNR44_009420.
Step 8: LL-2,6-Diaminoheptanedioate <=> meso-2,6-Diaminoheptanedioate (R02735, EC 5.1.1.7). Catalysed by diaminopimelate epimerase: dapF (DNR44_011540).
Step 9: meso-2,6-Diaminoheptanedioate => L-Lysine. meso-2,6-Diaminoheptanedioate <=> L-Lysine + CO2 (R00451, EC 4.1.1.20). Catalysed by diaminopimelate decarboxylase: lysA (DNR44_010925).

Histidine biosynthesis, PRPP => histidine (module M00026, complete in this genome)
Step 1: 5-Phospho-alpha-D-ribose 1-diphosphate => 1-(5-Phospho-D-ribosyl)-ATP. 1-(5-Phospho-D-ribosyl)-ATP + Diphosphate <=> ATP + 5-Phospho-alpha-D-ribose 1-diphosphate (R01071, EC 2.4.2.17). Catalysed by ATP phosphoribosyltransferase: DNR44_015180; ATP phosphoribosyltransferase regulatory subunit: DNR44_015185.
Step 2: 1-(5-Phospho-D-ribosyl)-ATP => Phosphoribosyl-AMP. 1-(5-Phospho-D-ribosyl)-ATP + H2O <=> Phosphoribosyl-AMP + Diphosphate (R04035, EC 3.6.1.31). Catalysed by phosphoribosyl-AMP cyclohydrolase / phosphoribosyl-ATP pyrophosphohydrolase: DNR44_015150.
Step 3: Phosphoribosyl-AMP => 5-(5-Phospho-D-ribosylaminoformimino)-1-(5-phosphoribosyl)-imidazole-4-carboxamide. Phosphoribosyl-AMP + H2O <=> 5-(5-Phospho-D-ribosylaminoformimino)-1-(5-phosphoribosyl)-imidazole-4-carboxamide (R04037, EC 3.5.4.19). Catalysed by phosphoribosyl-AMP cyclohydrolase / phosphoribosyl-ATP pyrophosphohydrolase: DNR44_015150.
Step 4: 5-(5-Phospho-D-ribosylaminoformimino)-1-(5-phosphoribosyl)-imidazole-4-carboxamide <=> N-(5'-Phospho-D-1'-ribulosylformimino)-5-amino-1-(5''-phospho-D-ribosyl)-4-imidazolecarboxamide (R04640, EC 5.3.1.16). Catalysed by phosphoribosylformimino-5-aminoimidazole carboxamide ribotide isomerase: hisA (DNR44_015160).
Step 5: N-(5'-Phospho-D-1'-ribulosylformimino)-5-amino-1-(5''-phospho-D-ribosyl)-4-imidazolecarboxamide => D-erythro-1-(Imidazol-4-yl)glycerol 3-phosphate. N-(5'-Phospho-D-1'-ribulosylformimino)-5-amino-1-(5''-phospho-D-ribosyl)-4-imidazolecarboxamide + L-Glutamine <=> D-erythro-1-(Imidazol-4-yl)glycerol 3-phosphate + 1-(5'-Phosphoribosyl)-5-amino-4-imidazolecarboxamide + L-Glutamate (R04558, EC 4.3.2.10). Catalysed by imidazole glycerol-phosphate synthase subunit HisF: hisF (DNR44_015155); imidazole glycerol-phosphate synthase subunit HisH: hisH (DNR44_015165).
Step 6: D-erythro-1-(Imidazol-4-yl)glycerol 3-phosphate => 3-(Imidazol-4-yl)-2-oxopropyl phosphate. D-erythro-1-(Imidazol-4-yl)glycerol 3-phosphate <=> 3-(Imidazol-4-yl)-2-oxopropyl phosphate + H2O (R03457, EC 4.2.1.19). Catalysed by imidazoleglycerol-phosphate dehydratase: hisB (DNR44_015170).
Step 7: 3-(Imidazol-4-yl)-2-oxopropyl phosphate => L-Histidinol phosphate. L-Histidinol phosphate + 2-Oxoglutarate <=> 3-(Imidazol-4-yl)-2-oxopropyl phosphate + L-Glutamate (R03243, EC 2.6.1.9). Catalysed by histidinol-phosphate aminotransferase: DNR44_002090.
Step 8: L-Histidinol phosphate => L-Histidinol. L-Histidinol phosphate + H2O <=> L-Histidinol + Orthophosphate (R03013, EC 3.1.3.15). Catalysed by histidinol-phosphatase (PHP family): hisJ (DNR44_014235).
Step 9: L-Histidinol => L-Histidinal. L-Histidinol + NAD+ <=> L-Histidinal + NADH + H+ (R03012, EC 1.1.1.23). Catalysed by histidinol dehydrogenase: hisD (DNR44_015175).
Step 10: L-Histidinal => L-Histidine. L-Histidinal + H2O + NAD+ <=> L-Histidine + NADH + H+ (R01163, EC 1.1.1.23). Catalysed by histidinol dehydrogenase: hisD.

Shikimate pathway, phosphoenolpyruvate + erythrose-4P => chorismate (module M00022, complete in this genome)
Step 1: Phosphoenolpyruvate + D-Erythrose 4-phosphate => 2-Dehydro-3-deoxy-D-arabino-heptonate 7-phosphate. Phosphoenolpyruvate + D-Erythrose 4-phosphate + H2O <=> 2-Dehydro-3-deoxy-D-arabino-heptonate 7-phosphate + Orthophosphate (R01826, EC 2.5.1.54). Catalysed by 3-deoxy-7-phosphoheptulonate synthase / chorismate mutase: aroF (DNR44_014305).
Step 2: 2-Dehydro-3-deoxy-D-arabino-heptonate 7-phosphate => 3-Dehydroquinate. 2-Dehydro-3-deoxy-D-arabino-heptonate 7-phosphate <=> 3-Dehydroquinate + Orthophosphate (R03083, EC 4.2.3.4). Catalysed by 3-dehydroquinate synthase: DNR44_011120.
Step 3: 3-Dehydroquinate => 3-Dehydroshikimate. 3-Dehydroquinate <=> 3-Dehydroshikimate + H2O (R03084, EC 4.2.1.10). Catalysed by 3-dehydroquinate dehydratase II: aroQ (DNR44_012830).
Step 4: 3-Dehydroshikimate => Shikimate. Shikimate + NADP+ <=> 3-Dehydroshikimate + NADPH + H+ (R02413, EC 1.1.1.25). Catalysed by shikimate dehydrogenase: aroE (DNR44_013230).
Step 5: Shikimate => Shikimate 3-phosphate. ATP + Shikimate <=> ADP + Shikimate 3-phosphate (R02412, EC 2.7.1.71). Catalysed by shikimate kinase: DNR44_012865.
Step 6: Shikimate 3-phosphate => 5-O-(1-Carboxyvinyl)-3-phosphoshikimate. Phosphoenolpyruvate + Shikimate 3-phosphate <=> Orthophosphate + 5-O-(1-Carboxyvinyl)-3-phosphoshikimate (R03460, EC 2.5.1.19). Catalysed by 3-phosphoshikimate 1-carboxyvinyltransferase: aroA (DNR44_011135).
Step 7: 5-O-(1-Carboxyvinyl)-3-phosphoshikimate => Chorismate. 5-O-(1-Carboxyvinyl)-3-phosphoshikimate <=> Chorismate + Orthophosphate (R01714, EC 4.2.3.5). Catalysed by chorismate synthase: aroC (DNR44_011115).

Glycolysis, core module involving three-carbon compounds (module M00002, complete in this genome)
Step 1: Glycerone phosphate <=> D-Glyceraldehyde 3-phosphate. D-Glyceraldehyde 3-phosphate <=> Glycerone phosphate (R01015, EC 5.3.1.1). Catalysed by triosephosphate isomerase (TIM): DNR44_015080.
Step 2: D-Glyceraldehyde 3-phosphate <=> 3-Phospho-D-glyceroyl phosphate. D-Glyceraldehyde 3-phosphate + Orthophosphate + NAD+ <=> 3-Phospho-D-glyceroyl phosphate + NADH + H+ (R01061, EC 1.2.1.12, 1.2.1.59). Catalysed by glyceraldehyde 3-phosphate dehydrogenase (phosphorylating): gap (DNR44_015090); glyceraldehyde-3-phosphate dehydrogenase (NAD(P)+) (phosphorylating): DNR44_014040. Alternatively: D-Glyceraldehyde 3-phosphate + Orthophosphate + NADP+ <=> 3-Phospho-D-glyceroyl phosphate + NADPH + H+ (R01063, EC 1.2.1.59). Catalysed by glyceraldehyde-3-phosphate dehydrogenase (NAD(P)+) (phosphorylating): DNR44_014040.
Step 3: 3-Phospho-D-glyceroyl phosphate <=> 3-Phospho-D-glycerate. ATP + 3-Phospho-D-glycerate <=> ADP + 3-Phospho-D-glyceroyl phosphate (R01512, EC 2.7.2.3). Catalysed by phosphoglycerate kinase: pgk (DNR44_015085).
Step 4: 3-Phospho-D-glycerate <=> 2-Phospho-D-glycerate. 2-Phospho-D-glycerate <=> 3-Phospho-D-glycerate (R01518, EC 5.4.2.11, 5.4.2.12). Catalysed by 2,3-bisphosphoglycerate-dependent phosphoglycerate mutase: DNR44_006710; 2,3-bisphosphoglycerate-independent phosphoglycerate mutase: DNR44_015075; 2,3-bisphosphoglycerate-dependent phosphoglycerate mutase: DNR44_004165.
Step 5: 2-Phospho-D-glycerate <=> Phosphoenolpyruvate. 2-Phospho-D-glycerate <=> Phosphoenolpyruvate + H2O (R00658, EC 4.2.1.11). Catalysed by enolase 1/2/3: DNR44_015070.
Step 6: Phosphoenolpyruvate => Pyruvate. ATP + Pyruvate <=> ADP + Phosphoenolpyruvate (R00200, EC 2.7.1.40). Catalysed by pyruvate kinase: pyk (DNR44_014105).

Tryptophan biosynthesis, chorismate => tryptophan (module M00023, complete in this genome)
Step 1: Chorismate => Anthranilate. Chorismate + Ammonia <=> Anthranilate + Pyruvate + H2O (R00985, EC 4.1.3.27). Catalysed by anthranilate synthase component I: trpE (DNR44_004705); anthranilate synthase component II: DNR44_004700. Alternatively: Chorismate + L-Glutamine <=> Anthranilate + Pyruvate + L-Glutamate (R00986, EC 4.1.3.27). Catalysed by anthranilate synthase component I: trpE; anthranilate synthase component II: DNR44_004700.
Step 2: Anthranilate => N-(5-Phospho-D-ribosyl)anthranilate. N-(5-Phospho-D-ribosyl)anthranilate + Diphosphate <=> Anthranilate + 5-Phospho-alpha-D-ribose 1-diphosphate (R01073, EC 2.4.2.18). Catalysed by anthranilate phosphoribosyltransferase: trpD (DNR44_001080).
Step 3: N-(5-Phospho-D-ribosyl)anthranilate <=> 1-(2-Carboxyphenylamino)-1-deoxy-D-ribulose 5-phosphate (R03509, EC 5.3.1.24). Catalysed by phosphoribosylanthranilate isomerase: trpB (DNR44_001070).
Step 4: 1-(2-Carboxyphenylamino)-1-deoxy-D-ribulose 5-phosphate => Indoleglycerol phosphate. 1-(2-Carboxyphenylamino)-1-deoxy-D-ribulose 5-phosphate <=> Indoleglycerol phosphate + CO2 + H2O (R03508, EC 4.1.1.48). Catalysed by indole-3-glycerol phosphate synthase: trpC (DNR44_001075).
Step 5: Indoleglycerol phosphate => L-Tryptophan. L-Serine + Indoleglycerol phosphate <=> L-Tryptophan + D-Glyceraldehyde 3-phosphate + H2O (R02722, EC 4.2.1.20). Catalysed by tryptophan synthase alpha chain: DNR44_001065; tryptophan synthase beta chain: trpB.

Threonine biosynthesis, aspartate => homoserine => threonine (module M00018, complete in this genome)
Step 1: L-Aspartate => 4-Phospho-L-aspartate. Reaction R00480 (DNR44_008215, DNR44_013855), as in step 1 of module M00525.
Step 2: 4-Phospho-L-aspartate => L-Aspartate 4-semialdehyde. Reaction R02291 (DNR44_010645), as in step 2 of module M00525.
Step 3: L-Aspartate 4-semialdehyde => L-Homoserine. L-Homoserine + NAD+ <=> L-Aspartate 4-semialdehyde + NADH + H+ (R01773, EC 1.1.1.3). Catalysed by homoserine dehydrogenase: DNR44_008220. Alternatively: L-Homoserine + NADP+ <=> L-Aspartate 4-semialdehyde + NADPH + H+ (R01775, EC 1.1.1.3). Catalysed by homoserine dehydrogenase: DNR44_008220.
Step 4: L-Homoserine => O-Phospho-L-homoserine. ATP + L-Homoserine <=> ADP + O-Phospho-L-homoserine (R01771, EC 2.7.1.39). Catalysed by homoserine kinase: DNR44_008230.
Step 5: O-Phospho-L-homoserine => L-Threonine. O-Phospho-L-homoserine + H2O <=> L-Threonine + Orthophosphate (R01466, EC 4.2.3.1). Catalysed by threonine synthase: DNR44_008225.

Cysteine biosynthesis, methionine => cysteine (module M00609, complete in this genome)
Step 1: L-Methionine => S-Adenosyl-L-methionine. Orthophosphate + Diphosphate + S-Adenosyl-L-methionine <=> ATP + L-Methionine + H2O (R00177, EC 2.5.1.6). Catalysed by S-adenosylmethionine synthetase: DNR44_014475.
Step 2: S-Adenosyl-L-methionine <=> S-Adenosyl-L-homocysteine (R10404, EC 2.1.1.-). Catalysed by putative AdoMet-dependent methyltransferase: DNR44_004265, DNR44_007320.
Step 3: S-Adenosyl-L-homocysteine => S-Ribosyl-L-homocysteine. S-Adenosyl-L-homocysteine + H2O <=> S-Ribosyl-L-homocysteine + Adenine (R00194, EC 3.2.2.9). Catalysed by adenosylhomocysteine nucleosidase: mtnN (DNR44_013255), DNR44_017025.
Step 4: S-Ribosyl-L-homocysteine => L-Homocysteine. S-Ribosyl-L-homocysteine <=> (S)-4,5-Dihydroxypentane-2,3-dione + L-Homocysteine (R01291, EC 4.4.1.21). Catalysed by S-ribosylhomocysteine lyase: DNR44_007325.
Step 5: L-Homocysteine => L-Cystathionine. O-Acetyl-L-serine + L-Homocysteine <=> L-Cystathionine + Acetate (R10305, EC 2.5.1.134). Catalysed by cystathionine beta-synthase (O-acetyl-L-serine): DNR44_007330.
Step 6: L-Cystathionine => L-Cysteine. L-Cystathionine + H2O <=> L-Cysteine + Ammonia + 2-Oxobutanoate (R01001, EC 4.4.1.1). Catalysed by cystathionine gamma-lyase / homocysteine desulfhydrase: DNR44_007335.

Pentose phosphate pathway, non-oxidative phase, fructose-6P => ribose-5P (module M00007, complete in this genome)
Step 1: D-Fructose 6-phosphate + D-Glyceraldehyde 3-phosphate <=> D-Erythrose 4-phosphate + D-Xylulose 5-phosphate (R01067, EC 2.2.1.1). Catalysed by transketolase: tkt (DNR44_010855).
Step 2: D-Erythrose 4-phosphate + D-Fructose 6-phosphate <=> Sedoheptulose 7-phosphate + D-Glyceraldehyde 3-phosphate. Sedoheptulose 7-phosphate + D-Glyceraldehyde 3-phosphate <=> D-Erythrose 4-phosphate + D-Fructose 6-phosphate (R08575, EC 2.2.1.2). Catalysed by transaldolase: fsa (DNR44_007600).
Step 3: Sedoheptulose 7-phosphate + D-Glyceraldehyde 3-phosphate <=> D-Ribose 5-phosphate + D-Xylulose 5-phosphate (R01641, EC 2.2.1.1). Catalysed by transketolase: tkt.
Step 4: D-Xylulose 5-phosphate <=> D-Ribulose 5-phosphate. D-Ribulose 5-phosphate <=> D-Xylulose 5-phosphate (R01529, EC 5.1.3.1). Catalysed by ribulose-phosphate 3-epimerase: DNR44_010360.
Step 5: D-Ribulose 5-phosphate <=> D-Ribose 5-phosphate. D-Ribose 5-phosphate <=> D-Ribulose 5-phosphate (R01056, EC 5.3.1.6). Catalysed by ribose 5-phosphate isomerase A: rpiA (DNR44_005425); ribose 5-phosphate isomerase B: rpiB (DNR44_007650).

Formaldehyde assimilation, ribulose monophosphate pathway (module M00345, complete in this genome)
Step 1: D-Ribulose 5-phosphate + Formaldehyde <=> D-arabino-Hex-3-ulose 6-phosphate (R05338, EC 4.1.2.43). Catalysed by 3-hexulose-6-phosphate synthase: DNR44_005605.
Step 2: D-arabino-Hex-3-ulose 6-phosphate <=> D-Fructose 6-phosphate (R05339, EC 5.3.1.27). Catalysed by 6-phospho-3-hexuloisomerase: DNR44_005560.
Step 3: D-Fructose 6-phosphate <=> D-Fructose 1,6-bisphosphate. ATP + D-Fructose 6-phosphate <=> ADP + D-Fructose 1,6-bisphosphate (R00756, EC 2.7.1.11). Catalysed by 6-phosphofructokinase 1: pfkA (DNR44_014110).
Step 4: D-Fructose 1,6-bisphosphate <=> D-Glyceraldehyde 3-phosphate. D-Fructose 1,6-bisphosphate <=> Glycerone phosphate + D-Glyceraldehyde 3-phosphate (R01068, EC 4.1.2.13). Catalysed by fructose-bisphosphate aldolase, class I: DNR44_016485; fructose-bisphosphate aldolase, class II: DNR44_007595.

Citrate cycle, first carbon oxidation, oxaloacetate => 2-oxoglutarate (module M00010, complete in this genome)
Step 1: Oxaloacetate + Acetyl-CoA => Citrate. Citrate + CoA <=> Acetyl-CoA + H2O + Oxaloacetate (R00351, EC 2.3.3.1, 2.3.3.5). Catalysed by citrate synthase: DNR44_002770, citZ (DNR44_014095), citZ (DNR44_017275).
Step 2: Citrate => Isocitrate. Citrate <=> cis-Aconitate + H2O (R01325, EC 4.2.1.3). Catalysed by aconitate hydratase: acnA (DNR44_012530). Then: Isocitrate <=> cis-Aconitate + H2O (R01900, EC 4.2.1.3). Catalysed by aconitate hydratase: acnA. Alternatively: Citrate <=> Isocitrate (R01324, EC 4.2.1.3). Catalysed by aconitate hydratase: acnA.
Step 3: Isocitrate => 2-Oxoglutarate. Isocitrate + NADP+ <=> Oxalosuccinate + NADPH + H+ (R01899, EC 1.1.1.42). Catalysed by isocitrate dehydrogenase: DNR44_014090. Then: Oxalosuccinate <=> 2-Oxoglutarate + CO2 (R00268, EC 1.1.1.42). Catalysed by isocitrate dehydrogenase: DNR44_014090. Alternatively: Isocitrate + NADP+ <=> 2-Oxoglutarate + CO2 + NADPH + H+ (R00267, EC 1.1.1.42). Catalysed by isocitrate dehydrogenase: DNR44_014090.

Proline biosynthesis, glutamate => proline (module M00015, complete in this genome)
Step 1: L-Glutamate => L-Glutamyl 5-phosphate. ATP + L-Glutamate <=> ADP + L-Glutamyl 5-phosphate (R00239, EC 2.7.2.11). Catalysed by glutamate 5-kinase: proB (DNR44_004010), proB (DNR44_004015).
Step 2: L-Glutamyl 5-phosphate => L-Glutamate 5-semialdehyde. L-Glutamate 5-semialdehyde + Orthophosphate + NADP+ <=> L-Glutamyl 5-phosphate + NADPH + H+ (R03313, EC 1.2.1.41). Catalysed by glutamate-5-semialdehyde dehydrogenase: DNR44_004020.
Step 3: L-Glutamate 5-semialdehyde => (S)-1-Pyrroline-5-carboxylate. L-Glutamate 5-semialdehyde <=> (S)-1-Pyrroline-5-carboxylate + H2O (R03314). Non-enzymatic.
Step 4: (S)-1-Pyrroline-5-carboxylate => L-Proline. L-Proline + NADP+ <=> (S)-1-Pyrroline-5-carboxylate + NADPH + H+ (R01251, EC 1.5.1.2). Catalysed by pyrroline-5-carboxylate reductase: proC (DNR44_012640).

Arginine biosynthesis, ornithine => arginine (module M00844, complete in this genome)
Step 1: Carbamoyl phosphate + L-Ornithine => L-Citrulline. Carbamoyl phosphate + L-Ornithine <=> Orthophosphate + L-Citrulline (R01398, EC 2.1.3.3). Catalysed by ornithine carbamoyltransferase: argF (DNR44_003380).
Step 2: L-Citrulline + L-Aspartate => N-(L-Arginino)succinate. ATP + L-Citrulline + L-Aspartate <=> AMP + Diphosphate + N-(L-Arginino)succinate (R01954, EC 6.3.4.5). Catalysed by argininosuccinate synthase: DNR44_012625.
Step 3: N-(L-Arginino)succinate => L-Arginine + Fumarate. N-(L-Arginino)succinate <=> Fumarate + L-Arginine (R01086, EC 4.3.2.1). Catalysed by argininosuccinate lyase: argH (DNR44_012620).

Cysteine biosynthesis, serine => cysteine (module M00021, complete in this genome)
Step 1: L-Serine => O-Acetyl-L-serine. L-Serine + Acetyl-CoA <=> O-Acetyl-L-serine + CoA (R00586, EC 2.3.1.30). Catalysed by serine O-acetyltransferase: cysE (DNR44_003160).
Step 2: O-Acetyl-L-serine + Hydrogen sulfide => L-Cysteine. O-Acetyl-L-serine + Hydrogen sulfide <=> L-Cysteine + Acetate (R00897, EC 2.5.1.47). Catalysed by cysteine synthase: cysK (DNR44_003320), cysK (DNR44_016310).

Methionine biosynthesis, aspartate => homoserine => methionine (module M00017, partly present)
Step 1: L-Aspartate => 4-Phospho-L-aspartate. Reaction R00480 (DNR44_008215, DNR44_013855), as in step 1 of module M00525.
Step 2: 4-Phospho-L-aspartate => L-Aspartate 4-semialdehyde. Reaction R02291 (DNR44_010645), as in step 2 of module M00525.
Step 3: L-Aspartate 4-semialdehyde => L-Homoserine. Reaction R01773 (DNR44_008220), as in step 3 of module M00018. Alternatively: Reaction R01775 (DNR44_008220), as in step 3 of module M00018.
Step 4: L-Homoserine => O-Succinyl-L-homoserine. Succinyl-CoA + L-Homoserine <=> CoA + O-Succinyl-L-homoserine (R01777, EC 2.3.1.46). Catalysed by homoserine O-acetyltransferase/O-succinyltransferase: DNR44_007070, DNR44_017340.
Step 5: O-Succinyl-L-homoserine => L-Cystathionine. O-Succinyl-L-homoserine + L-Cysteine <=> L-Cystathionine + Succinate (R03260, EC 2.5.1.48). Catalysed by cystathionine gamma-synthase: DNR44_008980, DNR44_017150.
Step 6: From the product of step 3: L-Homoserine => O-Phospho-L-homoserine. Reaction R01771 (DNR44_008230), as in step 4 of module M00018.
Step 7: O-Phospho-L-homoserine => L-Cystathionine. Reaction R13363.
Step 8: L-Cystathionine => L-Homocysteine. L-Cystathionine + H2O <=> L-Homocysteine + Ammonia + Pyruvate (R01286, EC 4.4.1.13). Catalysed by cysteine-S-conjugate beta-lyase: metC (DNR44_017155); cysteine-S-conjugate beta-lyase: DNR44_014745.
Step 9: L-Homocysteine => L-Methionine. Reaction R00946 or R04405.

Phenylalanine biosynthesis, chorismate => phenylpyruvate => phenylalanine (module M00024, partly present)
Step 1: Chorismate <=> Prephenate (R01715, EC 5.4.99.5). Catalysed by chorismate mutase: aroH (DNR44_011125); chorismate mutase: DNR44_013435; 3-deoxy-7-phosphoheptulonate synthase / chorismate mutase: aroF.
Step 2: Prephenate => Phenylpyruvate. Prephenate <=> Phenylpyruvate + H2O + CO2 (R01373, EC 4.2.1.51). Catalysed by prephenate dehydratase: pheA (DNR44_013430).
Step 3: Phenylpyruvate => L-Phenylalanine. L-Phenylalanine + 2-Oxoglutarate <=> Phenylpyruvate + L-Glutamate (R00694, EC 2.6.1.1, 2.6.1.9). Catalysed by aspartate aminotransferase: DNR44_011240; histidinol-phosphate aminotransferase: DNR44_002090.

Tyrosine biosynthesis, chorismate => HPP => tyrosine (module M00025, partly present)
Step 1: Chorismate => Prephenate. Reaction R01715 (aroH, DNR44_013435, aroF), as in step 1 of module M00024.
Step 2: Prephenate => 3-(4-Hydroxyphenyl)pyruvate. Prephenate + NAD+ <=> 3-(4-Hydroxyphenyl)pyruvate + CO2 + NADH + H+ (R01728, EC 1.3.1.12). Catalysed by prephenate dehydrogenase: DNR44_011130.
Step 3: 3-(4-Hydroxyphenyl)pyruvate => L-Tyrosine. L-Tyrosine + 2-Oxoglutarate <=> 3-(4-Hydroxyphenyl)pyruvate + L-Glutamate (R00734, EC 2.6.1.1, 2.6.1.9). Catalysed by aspartate aminotransferase: DNR44_011240; histidinol-phosphate aminotransferase: DNR44_002090.

Isoleucine biosynthesis, pyruvate => 2-oxobutanoate (module M00535, partly present)
Step 1: Pyruvate => (R)-2-Methylmalate. Reaction R07399.
Step 2: (R)-2-Methylmalate => 2-Methylmaleate. (R)-2-Methylmalate <=> 2-Methylmaleate + H2O (R03896, EC 4.2.1.35). Catalysed by 3-isopropylmalate/(R)-2-methylmalate dehydratase large subunit: leuC (DNR44_003030); 3-isopropylmalate/(R)-2-methylmalate dehydratase small subunit: leuD (DNR44_003025).
Step 3: 2-Methylmaleate => D-erythro-3-Methylmalate. 2-Methylmaleate + H2O <=> D-erythro-3-Methylmalate (R03898, EC 4.2.1.35). Catalysed by 3-isopropylmalate/(R)-2-methylmalate dehydratase large subunit: leuC; 3-isopropylmalate/(R)-2-methylmalate dehydratase small subunit: leuD.
Step 4: D-erythro-3-Methylmalate => 2-Oxobutanoate. 2-Oxobutanoate + CO2 + NADH + H+ <=> D-erythro-3-Methylmalate + NAD+ (R00994, EC 1.1.1.85). Catalysed by 3-isopropylmalate dehydrogenase: leuB (DNR44_003035).

Serine biosynthesis, glycerate-3P => serine (module M00020, partly present)
Step 1: 3-Phospho-D-glycerate <=> 3-Phosphonooxypyruvate. 3-Phospho-D-glycerate + NAD+ <=> 3-Phosphonooxypyruvate + NADH + H+ (R01513, EC 1.1.1.95). Catalysed by D-3-phosphoglycerate dehydrogenase / 2-oxoglutarate reductase: DNR44_005415, DNR44_005630, DNR44_005690, DNR44_006840.
Step 2: 3-Phosphonooxypyruvate <=> O-Phospho-L-serine. Reaction R04173.
Step 3: O-Phospho-L-serine => L-Serine. O-Phospho-L-serine + H2O <=> L-Serine + Orthophosphate (R00582, EC 3.1.3.3). Catalysed by phosphoserine phosphatase: DNR44_006845.

Further reactions
- N-Succinyl-LL-2,6-diaminoheptanedioate => LL-2,6-Diaminoheptanedioate. N-Succinyl-LL-2,6-diaminoheptanedioate + H2O <=> Succinate + LL-2,6-Diaminoheptanedioate (R02734, EC 3.5.1.18). Catalysed by succinyl-diaminopimelate desuccinylase: pepV (DNR44_014400), DNR44_015890.
- L-Threonine => 2-Oxobutanoate. L-Threonine <=> 2-Oxobutanoate + Ammonia (R00996, EC 4.3.1.19). Catalysed by threonine dehydratase: DNR44_003020.
- L-Arginine => L-Ornithine + Urea. L-Arginine + H2O <=> L-Ornithine + Urea (R00551, EC 3.5.3.1). Catalysed by arginase: rocF (DNR44_002755).
- L-Arogenate => L-Phenylalanine. L-Arogenate <=> L-Phenylalanine + H2O + CO2 (R00691, EC 4.2.1.51). Catalysed by prephenate dehydratase: pheA.
- D-Ribose 5-phosphate => 5-Phospho-alpha-D-ribose 1-diphosphate. ATP + D-Ribose 5-phosphate <=> AMP + 5-Phospho-alpha-D-ribose 1-diphosphate (R01049, EC 2.7.6.1). Catalysed by ribose-phosphate pyrophosphokinase: DNR44_003415, prs (DNR44_008375).
- Pyruvate => Oxaloacetate. ATP + Pyruvate + HCO3- <=> ADP + Orthophosphate + Oxaloacetate (R00344, EC 6.4.1.1). Catalysed by pyruvate carboxylase: pyc (DNR44_009625).
- 3-Methyl-2-oxobutanoic acid => alpha-Isopropylmalate. alpha-Isopropylmalate + CoA <=> Acetyl-CoA + 3-Methyl-2-oxobutanoic acid + H2O (R01213, EC 2.3.3.13). Catalysed by 2-isopropylmalate synthase: DNR44_003040.
- alpha-Isopropylmalate => (2R,3S)-3-Isopropylmalate. (2R,3S)-3-Isopropylmalate <=> alpha-Isopropylmalate (R10170, EC 4.2.1.33). Catalysed by 3-isopropylmalate/(R)-2-methylmalate dehydratase large subunit: leuC; 3-isopropylmalate/(R)-2-methylmalate dehydratase small subunit: leuD.
- (2R,3S)-3-Isopropylmalate => 4-Methyl-2-oxopentanoate. (2R,3S)-3-Isopropylmalate + NAD+ <=> 4-Methyl-2-oxopentanoate + CO2 + NADH + H+ (R10052, EC 1.1.1.85). Catalysed by 3-isopropylmalate dehydrogenase: leuB.
- L-Aspartate <=> Oxaloacetate. L-Aspartate + 2-Oxoglutarate <=> Oxaloacetate + L-Glutamate (R00355, EC 2.6.1.1). Catalysed by aspartate aminotransferase: DNR44_011240.
- L-Aspartate => L-Asparagine. ATP + L-Aspartate + L-Glutamine + H2O <=> AMP + Diphosphate + L-Asparagine + L-Glutamate (R00578, EC 6.3.5.4). Catalysed by asparagine synthase (glutamine-hydrolysing): asnB (DNR44_011945).
- L-Glutamate => L-Glutamine. ATP + L-Glutamate + Ammonia <=> ADP + Orthophosphate + L-Glutamine (R00253, EC 6.3.1.2). Catalysed by glutamine synthetase: glnA (DNR44_010800).
- L-Glutamine => L-Glutamate. 2 L-Glutamate + NADP+ <=> L-Glutamine + 2-Oxoglutarate + NADPH + H+ (R00114, EC 1.4.1.13). Catalysed by glutamate synthase (NADPH) large chain: gltB (DNR44_006345); glutamate synthase (NADPH) small chain: gltD (DNR44_006350).
- L-Threonine <=> Glycine. L-Threonine <=> Glycine + Acetaldehyde (R00751, EC 4.1.2.48). Catalysed by threonine aldolase: DNR44_008180.
- Glycine <=> L-Serine. 5,10-Methylenetetrahydrofolate + Glycine + H2O <=> Tetrahydrofolate + L-Serine (R00945, EC 2.1.2.1). Catalysed by glycine hydroxymethyltransferase: DNR44_007660.
- L-Serine => Pyruvate. L-Serine <=> Pyruvate + Ammonia (R00220, EC 4.3.1.17, 4.3.1.19). Catalysed by L-serine dehydratase: sdaAB (DNR44_010385), sdaAA (DNR44_010390); threonine dehydratase: DNR44_003020.
- (S)-1-Pyrroline-5-carboxylate => L-Proline. L-Proline + NAD+ <=> (S)-1-Pyrroline-5-carboxylate + NADH + H+ (R01248, EC 1.5.1.2). Catalysed by pyrroline-5-carboxylate reductase: proC.
- O-Phospho-L-serine => L-Cysteine. O-Phospho-L-serine + Hydrogen sulfide <=> L-Cysteine + Orthophosphate (R07274, EC 2.5.1.47). Catalysed by cysteine synthase: cysK.
- L-Histidinol => L-Histidine. L-Histidinol + 2 NAD+ + H2O <=> L-Histidine + 2 NADH + 2 H+ (R01158, EC 1.1.1.23). Catalysed by histidinol dehydrogenase: hisD.
- L-Leucine <=> 4-Methyl-2-oxopentanoate. L-Leucine + 2-Oxoglutarate <=> 4-Methyl-2-oxopentanoate + L-Glutamate (R01090, EC 2.6.1.42). Catalysed by branched-chain amino acid aminotransferase: ilvE.

Modules complete in this genome
- Valine/isoleucine biosynthesis, pyruvate => valine / 2-oxobutanoate => isoleucine (M00019)
- Cysteine biosynthesis, serine => cysteine (M00021)
- Shikimate pathway, phosphoenolpyruvate + erythrose-4P => chorismate (M00022)
- Tryptophan biosynthesis, chorismate => tryptophan (M00023)
- Histidine biosynthesis, PRPP => histidine (M00026)
- Formaldehyde assimilation, ribulose monophosphate pathway (M00345)
- Citrate cycle, first carbon oxidation, oxaloacetate => 2-oxoglutarate (M00010)
- Glycolysis, core module involving three-carbon compounds (M00002)
- PRPP biosynthesis, ribose-5P => PRPP (M00005)
- Lysine biosynthesis, acetyl-DAP pathway, aspartate => lysine (M00525)
- Pentose phosphate pathway, non-oxidative phase, fructose-6P => ribose-5P (M00007)
- Proline biosynthesis, glutamate => proline (M00015)
- Threonine biosynthesis, aspartate => homoserine => threonine (M00018)
- Isoleucine biosynthesis, threonine => 2-oxobutanoate => isoleucine (M00570)
- Pentose phosphate pathway, archaea, fructose-6P => ribose-5P (M00580)
- Leucine biosynthesis, 2-oxoisovalerate => 2-oxoisocaproate (M00432)
- Cysteine biosynthesis, methionine => cysteine (M00609)
- Arginine biosynthesis, ornithine => arginine (M00844)
